glycogen biosynthesis III (from alpha-maltose 1-phosphate) in an organism or community that the file does not name
Subsystem of filtered-Reactions.tbl (DriesClose/Validation-PaRMMoSaHN), a genome-scale metabolic model of an organism or community that the file does not name. It holds 10 reactions and 10 genes.

- Glucose-1-phosphate ⇌ D-glucose-6-phosphate in the cytosol. alpha-D-Glucose 1-phosphate 1,6-phosphomutase (EC 5.4.2.2, 2.7.5.1), encoded by OCPOBL_27330.
- Ribose 1-phosphate ⇌ ribose-5-phosphate in the cytosol. D-Ribose 1,5-phosphomutase (EC 5.4.2.7, 2.7.5.6), encoded by OCPOBL_01115 or OCPOBL_11070 or OCPOBL_15870 or OCPOBL_27330.
- Maltose ⇌ TRHL in the cytosol. Maltose alpha-D-glucosylmutase (EC 5.4.99.16), encoded by OCPOBL_01485 or OCPOBL_04625 or OCPOBL_20010 or OCPOBL_22985.
- alpha-Maltose ⇌ TRHL in the cytosol. Maltose alpha-D-glucosylmutase (EC 5.4.99.16), encoded by OCPOBL_01485 or OCPOBL_04625 or OCPOBL_20010 or OCPOBL_22985.
- beta-Maltose ⇌ TRHL in the cytosol. Maltose alpha-D-glucosylmutase (EC 5.4.99.16), encoded by OCPOBL_01485 or OCPOBL_04625 or OCPOBL_20010 or OCPOBL_22985.
- alpha-D-Hexose 1-phosphate ⇌ alpha-D-Hexose 6-phosphate in the cytosol. alpha-D-Hexose 1-phosphate 1,6-phosphomutase (EC 5.4.2.2, 2.7.5.1), encoded by OCPOBL_27330.
- branching glycogen → Glycogen in the cytosol. 1,4-alpha-glucan branching enzyme (glycogen -> bglycogen) (EC 2.4.1.18), encoded by OCPOBL_04075 or OCPOBL_17910.
- Amylose ⇌ Glycogen in the cytosol. 1,4-alpha-glucan branching enzyme (EC 2.4.1.18), encoded by OCPOBL_04075 or OCPOBL_17910.
- Glucose-1-phosphate ⇌ beta-D-Glucose 6-phosphate in the cytosol. alpha-D-glucose 1,6-phosphomutase (EC 5.4.2.2, 2.7.5.1), encoded by OCPOBL_27330.
- Ribose 1-phosphate ⇌ alpha-D-Ribose 5-phosphate in the cytosol. D-Ribose 1,5-phosphomutase (EC 5.4.2.7, 2.7.5.6), encoded by OCPOBL_01115 or OCPOBL_11070 or OCPOBL_15870 or OCPOBL_27330.

Genes: OCPOBL_27330, OCPOBL_01115, OCPOBL_11070, OCPOBL_15870, OCPOBL_01485, OCPOBL_04625, OCPOBL_20010, OCPOBL_22985, OCPOBL_04075, OCPOBL_17910